# Fluorobenzoate degradation - Escherichia coli O55:H7 CB9615 (EPEC)
KEGG pathway eok00364
Organism: Escherichia coli O55:H7 CB9615 (EPEC) (Prokaryotes > Bacteria > Enterobacteria > Escherichia)
Derived from the reference map by orthology, which does not show that the pathway is active here.
Class: Metabolism > Xenobiotics biodegradation and metabolism

Reactions
  5-Fluoromuconolactone => 2-Maleylacetate. 5-Fluoromuconolactone + H2O <=> 2-Maleylacetate + Hydrofluoric acid (R08120, EC 3.1.1.45). Catalysed by carboxymethylenebutenolidase: ysgA (G2583_4630).
  4-Fluoromuconolactone => 2-Maleylacetate. 4-Fluoromuconolactone + H2O <=> 2-Maleylacetate + Hydrofluoric acid (R08121, EC 3.1.1.45). Catalysed by carboxymethylenebutenolidase: ysgA.

Compounds on the reference map, across all species
Catechol; 2-Maleylacetate; 2-Chlorobenzoate; 2-Fluorobenzoate; 3-Fluorobenzoate; 4-Chlorobenzoate; 4-Fluorobenzoate; 4-Fluorobenzoyl-CoA; 4-Hydroxybenzoyl-CoA; 3,5-Dibromo-4-hydroxybenzoate; Bromoxynil; 4-Chlorobenzoyl-CoA; 2,4-Dichlorobenzoate; 2,4-Dichlorobenzoyl-CoA; Fluorobenzene; 3,5-Dibromo-4-hydroxybenzamide; 2,6-Dibromophenol; 2,6-Dibromohydroquinone; 2-Bromomaleylacetate; 3-Fluorocatechol; 4-Fluorocatechol; 3-Fluoro-cis,cis-muconate; 2-Fluoro-cis,cis-muconate; 4-Fluoromuconolactone; 5-Fluoromuconolactone; 3-Fluorocyclohexadiene-cis,cis-1,2-diol-1-carboxylate; 5-Fluorocyclohexadiene-cis,cis-1,2-diol-1-carboxylate; 4-Fluorocyclohexadiene-cis,cis-1,2-diol-1-carboxylate; 6-Fluorocyclohexadiene-cis,cis-1,2-diol-1-carboxylate; 2-Fluorocyclohexadiene-cis,cis-1,2-diol-1-carboxylate; 4-Fluorocyclohexadiene-cis,cis-1,2-diol; 1-Fluorocyclohexadiene-cis,cis-1,2-diol

Related pathways
  Benzoate degradation; Dioxin degradation
